Pathway: Aminobenzoate degradation - Mycobacterium tuberculosis variant africanum
KEGG pathway maf00627
Organism: Mycobacterium tuberculosis variant africanum (Prokaryotes > Bacteria > Actinomycetota > Mycobacterium)
Genes are placed on KEGG's reference pathway by orthology. The organism may not use every step.
Class: Metabolism > Xenobiotics biodegradation and metabolism

Reactions:
- Benzoyl phosphate => Benzoate. Benzoyl phosphate + H2O <=> Benzoate + Orthophosphate (R01421, EC 3.6.1.7). Catalysed by acylphosphatase: acyP (MAF_29270).
- Hydroxylaminobenzene => 2-Aminophenol. 2-Aminophenol <=> Hydroxylaminobenzene (R05383, EC 5.4.4.1). Catalysed by (hydroxyamino)benzene mutase: hab (MAF_30850).
- Crotonoyl-CoA => (S)-3-Hydroxybutanoyl-CoA. (S)-3-Hydroxybutanoyl-CoA <=> Crotonoyl-CoA + H2O (R03026, EC 4.2.1.17). Catalysed by enoyl-CoA hydratase: echA8 (MAF_10830), echA14 (MAF_25010), echA12 (MAF_14940), echA17 (MAF_30460).
- Thiobenzamide => Thiobenzamide S-oxide. Thiobenzamide + Oxygen + NADPH + H+ <=> Thiobenzamide S-oxide + NADP+ + H2O (R07836, EC 1.14.13.-). Catalysed by monooxygenase: ethA (MAF_38690), MAF_30900.
- Thiobenzamide S-oxide => Thiobenzamide S,S-dioxide. Thiobenzamide S-oxide + NADPH + H+ + Oxygen <=> Thiobenzamide S,S-dioxide + NADP+ + H2O (R07837, EC 1.14.13.-). Catalysed by monooxygenase: ethA, MAF_30900.
- Benzamide => Benzoate. Benzamide + H2O <=> Benzoate + Ammonia (R05590, EC 3.5.1.4). Catalysed by amidase: amiB2 (MAF_12820), amiA2 (MAF_23770), MAF_31840, amiC (MAF_28920), amiD (MAF_33900).
